AGORA2 Vibrio fluvialis 560: Pyrimidine synthesis
Organism: Vibrio fluvialis 560
24 reactions and 23 genes.

reaction | equation | compartment | EC | gene rule | PMID
Carbamoyl-Phosphate Synthase (Glutamine-Hydrolysing) | 2 ATP + L-glutamine + Water + Bicarbonate -> 2 ADP + Carbamoyl phosphate + L-glutamate + 2 proton + hydrogenphosphate | cytosol | 6.3.5.5 | g.244760.CDS.2120 | -
aspartate carbamoyltransferase | L-aspartate + Carbamoyl phosphate -> N-Carbamoyl-L-aspartate + proton + hydrogenphosphate | cytosol | 2.1.3.2 | ((g.244760.CDS.21 or g.244760.CDS.545)) or ((g.244760.CDS.632 or g.244760.CDS.413)) | -
Dihydroorotase | (S)-dihydroorotate + Water <-> N-Carbamoyl-L-aspartate + proton | cytosol | 3.5.2.3 | ((g.244760.CDS.2384)) or ((g.244760.CDS.554)) | -
CTP Synthase (Glutamine) | ATP + L-glutamine + Water + UTP -> ADP + CTP + L-glutamate + 2 proton + hydrogenphosphate | cytosol | 6.3.4.2 | ((g.244760.CDS.2120)) or ((g.244760.CDS.3421)) | -
dihydoorotic acid dehydrogenase (quinone8) | (S)-dihydroorotate + Ubiquinone-8 -> Orotate + Ubiquinol-8 | cytosol | 1.3.5.2 | g.244760.CDS.2171 | -
Orotidine-5-phosphate pyrophosphate phosphoribosyltransferase | Orotate + 5-Phospho-alpha-D-ribose 1-diphosphate -> Orotidine 5-phosphate + Diphosphate | cytosol | 2.4.2.10 | ((g.244760.CDS.2695)) or ((g.244760.CDS.899)) | -
Orotidine-5-Phosphate Decarboxylase | proton + Orotidine 5-phosphate -> Carbon dioxide + UMP | cytosol | 4.1.1.23 | g.244760.CDS.880 | -
dihydroorotic acid (menaquinone-8) | (S)-dihydroorotate + Menaquinone 8 -> Menaquinol 8 + Orotate | cytosol | 1.3.5.2 | g.244760.CDS.2171 | -
thymidine kinase GTPThymidine | GTP + Thymidine -> dTMP + GDP + proton | cytosol | 2.7.1.21 | - | -
Uridine Kinase (ATP:Uridine) | ATP + Uridine -> ADP + proton + UMP | cytosol | 2.7.1.213, 2.7.1.48 | g.244760.CDS.1910 | -
cytidine kinase (dCTP:Cytidine) | Cytidine + dCTP -> CMP + dCDP + proton | cytosol | 2.7.1.48 | g.244760.CDS.1910 | -
cytidine kinase (dUTP:Cytidine) | Cytidine + dUTP -> CMP + dUDP + proton | cytosol | 2.7.1.48 | g.244760.CDS.1910 | -
cytidine kinase (dATP:Cytidine) | Cytidine + dATP -> CMP + dADP + proton | cytosol | 2.7.1.48 | g.244760.CDS.1910 | -
cytidine kinase (dGTP:Cytidine) | Cytidine + dGTP -> CMP + dGDP + proton | cytosol | 2.7.1.48 | g.244760.CDS.1910 | -
cytidine kinase (dTTP:Cytidine) | Cytidine + dTTP -> CMP + dTDP + proton | cytosol | 2.7.1.48 | g.244760.CDS.1910 | -
uridine kinase (GTP:Uridine) | GTP + Uridine -> GDP + proton + UMP | cytosol | 2.7.1.48 | g.244760.CDS.1910 | -
uridine kinase (ITP:Uridine) | ITP(3-) + Uridine -> proton + IDP(3-) + UMP | cytosol | 2.7.1.48 | g.244760.CDS.1910 | -
uridine kinase (UTP:Uridine) | Uridine + UTP -> proton + UDP + UMP | cytosol | 2.7.1.48 | g.244760.CDS.1910 | -
uridine kinase (dCTP:Uridine) | dCTP + Uridine -> dCDP + proton + UMP | cytosol | 2.7.1.48 | g.244760.CDS.1910 | -
uridine kinase (dUTP:Uridine) | dUTP + Uridine -> dUDP + proton + UMP | cytosol | 2.7.1.48 | g.244760.CDS.1910 | -
uridine kinase (dATP:Uridine) | dATP + Uridine -> dADP + proton + UMP | cytosol | 2.7.1.48 | g.244760.CDS.1910 | -
uridine kinase (dGTP:Uridine) | dGTP + Uridine -> dGDP + proton + UMP | cytosol | 2.7.1.48 | g.244760.CDS.1910 | -
uridine kinase (dTTP:Uridine) | dTTP + Uridine -> dTDP + proton + UMP | cytosol | 2.7.1.48 | g.244760.CDS.1910 | -
yUMP synthetase | alpha-D-Ribose 5-phosphate + uracil <-> Water + Pseudouridine 5-phosphate | cytosol | 4.2.1.70 | ((g.244760.CDS.328) and (g.244760.CDS.1932)) or ((g.244760.CDS.3789 or g.244760.CDS.3725) and (g.244760.CDS.93) and (g.244760.CDS.4091) and (g.244760.CDS.227 or g.244760.CDS.3424) and (g.244760.CDS.1409) and (g.244760.CDS.492)) | -